One subsystem of Model Exported from COBRA Toolbox (emilpaulitz/PCM), a genome-scale metabolic model of Arabidopsis thaliana: 10 reactions and 22 genes.

reaction | equation | compartment | EC | gene rule | PMID
D-fructose-1,6-bisphosphate D-glyceraldehyde-3-phosphate-lyase (glycerone-phosphate-forming) | Fructose 1,6-bisphosphate ⇌ 4 H+, proton + Dihydroxyacetone phosphate + Glyceraldehyde 3-phosphate | chloroplast | 4.1.2.13 | LOC100834905 or LOC100836194 or lcl_NC_016132.3_prot_XP_003567597.1_209 or lcl_NC_016134.3_prot_XP_003577785.1_3085 | -
D-glyceraldehyde-3-phosphate:NADP+ oxidoreductase (phosphorylating) | Nicotinamide adenine dinucleotide phosphate - reduced + H+, proton + 3-Phospho-D-glyceroyl phosphate → Nicotinamide adenine dinucleotide phosphate + Orthophosphate + Glyceraldehyde 3-phosphate | chloroplast | 1.2.1.13, 1.2.1.59 | ((lcl_NC_016135.3_prot_XP_003579898.1_1391 or lcl_NC_016135.3_prot_XP_014751430.1_1390) and GAPB) or (GAPB and (lcl_NC_016135.3_prot_XP_003579898.1_1391 or lcl_NC_016135.3_prot_XP_014751430.1_1390)) | -
D-glyceraldehyde-3-phosphate aldose-ketose-isomerase | Glyceraldehyde 3-phosphate ⇌ Dihydroxyacetone phosphate | chloroplast | 5.3.1.1 | LOC100829343 or lcl_NC_016134.3_prot_XP_003578514.1_4934 | -
sedoheptulose 1,7-bisphosphate D-glyceraldehyde-3-phosphate-lyase | Sedoheptulose 1,7-bisphosphate ⇌ Dihydroxyacetone phosphate + Erythrose 4-phosphate | chloroplast | 4.1.2.13 | LOC100834905 or LOC100836194 or lcl_NC_016132.3_prot_XP_003567597.1_209 or lcl_NC_016134.3_prot_XP_003577785.1_3085 | -
D-Fructose 6-phosphate:D-glyceraldehyde-3-phosphate glycolaldehyde transferase | D-Fructose 6-phosphate + Glyceraldehyde 3-phosphate ⇌ 2 H+, proton + Xylulose 5-phosphate + Erythrose 4-phosphate | chloroplast | 2.2.1.1 | LOC100841910 | -
D-Ribulose-5-phosphate 3-epimerase | Ribulose 5-phosphate ⇌ Xylulose 5-phosphate | chloroplast | 5.1.3.1 | - | -
Sedoheptulose 1,7-bisphosphate 1-phosphohydrolase | H2O, water + Sedoheptulose 1,7-bisphosphate → Orthophosphate + Sedoheptulose 7-phosphate | chloroplast | 3.1.3.11, 3.1.3.37 | lcl_NC_016132.3_prot_XP_003564625.1_7418 | -
Ru5P kinase | Adenosine 5-triphosphate + Ribulose 5-phosphate → Adenosine 5-diphosphate + H+, proton + Ribulose 1,5-bisphosphate | chloroplast | 2.7.1.19 | LOC100837995 or lcl_NC_016133.3_prot_XP_003570158.1_7285 | -
ATP:3-phospho-D-glycerate 1-phosphotransferase | Adenosine 5-triphosphate + 3-Phosphoglycerate ⇌ Adenosine 5-diphosphate + 3-Phospho-D-glyceroyl phosphate | chloroplast | 2.7.2.3 | LOC100831948 or lcl_NC_016132.3_prot_XP_003568189.2_3064 or lcl_NC_016133.3_prot_XP_003570108.1_732 | -
RuBisCO | H2O, water + CO2, carbon dioxide + Ribulose 1,5-bisphosphate → 2 H+, proton + 2 3-Phosphoglycerate + rubisco carboxylation/oxygenation constraint | chloroplast | 4.1.1.39 | ((lcl_NC_011032.1_prot_YP_002000495.1_29 or lcl_NC_016133.3_prot_XP_024317467.1_3604) and RBCS1A) or ((lcl_NC_011032.1_prot_YP_002000495.1_29 or lcl_NC_016133.3_prot_XP_024317467.1_3604) and RBCS3B) or ((lcl_NC_011032.1_prot_YP_002000495.1_29 or lcl_NC_016133.3_prot_XP_024317467.1_3604) and RBCS2B) or ((lcl_NC_011032.1_prot_YP_002000495.1_29 or lcl_NC_016133.3_prot_XP_024317467.1_3604) and RBCS1B) | -

Genes: LOC100829343, lcl_NC_016134.3_prot_XP_003578514.1_4934, lcl_NC_016135.3_prot_XP_003579898.1_1391, lcl_NC_016135.3_prot_XP_014751430.1_1390, GAPB, LOC100841910, LOC100834905, LOC100836194, lcl_NC_016132.3_prot_XP_003567597.1_209, lcl_NC_016134.3_prot_XP_003577785.1_3085, LOC100831948, lcl_NC_016132.3_prot_XP_003568189.2_3064, lcl_NC_016133.3_prot_XP_003570108.1_732, lcl_NC_016132.3_prot_XP_003564625.1_7418, lcl_NC_011032.1_prot_YP_002000495.1_29, lcl_NC_016133.3_prot_XP_024317467.1_3604, RBCS1A, RBCS3B, RBCS2B, RBCS1B, LOC100837995, lcl_NC_016133.3_prot_XP_003570158.1_7285

Subsystem: MetaCyc:Calvin-Benson-Bassham cycle